Cardiolipin Biosynthesis CL(15:0/15:1(11Z)/18:1(9Z)/18:1(9Z)) (SMP0010729, PW011587)

Organism: Saccharomyces cerevisiae
Category: Metabolite Pathway / Metabolic

Summary:
The biosynthesis of cardiolipin (CL) begins in the endoplasmic reticulum. Glycerone phosphate interacts with an NADPH resulting in the release of NADP and glycerol 3-phosphate. Glycerol 3-phosphate reacts with glycerol-3-phosphate O-acyltransferase resulting in the release of 1-acyl-sn-glycerol 3-phosphate (lysophosphatidic acid or LysoPA). The resulting compound reacts with an acyl-CoA via lysophosphatidate acyltransferase, resulting in the release of a phosphatidic acid (PA or 1,2-diacyl-sn-glycerol 3-phosphate). Phosphatidic acid is transported to the mitochondrial outer membrane. Once in, it gets transported into the mitochondrial inner membrane. The phosphatidic acid reacts with cytidine triphosphate through a phosphatidate cytidyltransferase resulting in the release of a CDP-diacylglycerol (CDP-DG). The resulting compound reacts with a glycerol 3-phosphate through a CDP-diacylglycerol-glycerol-3-phosphate 3-phosphatidyltransferase resulting in the release of cytidine monophosphate and phosphatidylglycerophosphate (PGP). PGP reacts with phosphatidylglycerophosphatase GEP4 resulting in the release of phosphatidylglycerol (PG). PG reacts with a CDP-DG through a cardiolipin synthase resulting in the release of CL and cytidine monophosphate. Cardiolipin remodelling begins with the removal of an acyl chain to form 1-monolysocardiolipin (1-MLCL) via the lipase Cld1p. This is followed by the enzyme Taz1p transferring an acyl chain from a phospholipid (e.g. phosphatidylcholine) to reform cardiolipin.

Steps:
1. Hydrogen Ion + Glycerone phosphate + NADPH => NADP + Glycerol 3-phosphate
2. (2E)-Hexadecenoyl-CoA + Glycerol 3-phosphate => Coenzyme A + 1-palmitoylglycerol 3-phosphate; enzyme: Glycerol-3-phosphate O-acyltransferase (GPT2, SCT1)
3. Palmityl-CoA + 1-palmitoylglycerol 3-phosphate => Coenzyme A + PA(15:0/15:1(11Z)); enzyme: oleoyl-CoA: lysophosphatidate acyltransferase (LOA1, ALE1, TGL4, SLC1, TGL5)
4. Transport: PA(15:0/15:1(11Z)) [Mitochondrial Outer Membrane] => PA(15:0/15:1(11Z)) [Inner Membrane]; transporter: Ups1/Mdm35p heterodimer (UPS1, MDM35)
5. Transport: PA(15:0/15:1(11Z)) [Endoplasmic Reticulum] => PA(15:0/15:1(11Z)) [Mitochondrial Outer Membrane]; transporter: ERMES COMPLEX (MMM1, MDM12, MDM10, MDM34)
6. PA(15:0/15:1(11Z)) + Cytidine triphosphate + Hydrogen Ion => CDP-DG(15:0/15:1(11Z)) + Pyrophosphate; enzyme: Phosphatidate cytidylyltransferase (CDS1, TAM41); EC 2.7.7.41
7. CDP-DG(15:0/15:1(11Z)) + Glycerol 3-phosphate => Cytidine monophosphate + Hydrogen Ion + PGP(15:0/15:1(11Z)); enzyme: CDP-diacylglycerol--glycerol-3-phosphate 3-phosphatidyltransferase (PGS1); EC 2.7.8.5
8. Water + PGP(15:0/15:1(11Z)) => PG(15:0/15:1(11Z)) + Phosphate; enzyme: Phosphatidylglycerophosphatase GEP4, mitochondrial (GEP4); EC 3.1.3.27
9. PG(15:0/15:1(11Z)) + CDP-DG(18:1(9Z)/18:1(9Z)) => Cytidine monophosphate + Hydrogen Ion + CL(15:0/15:1(11Z)/18:1(9Z)/18:1(9Z)); enzyme: Cardiolipin synthase (CMP-forming) (CRD1); EC 2.7.8.41
10. CL(15:0/15:1(11Z)/18:1(9Z)/18:1(9Z)) => CL(15:0/15:1(11Z)/18:1(9Z)/18:1(9Z)) (the change is not specified)
11. CL(15:0/15:1(11Z)/18:1(9Z)/18:1(9Z)) => 1-MLCL(0:0/16:0/16:0/16:0); enzyme: lipase Cldp1 (CENPK1137D_3078)
12. 1-MLCL(0:0/16:0/16:0/16:0) => 2-MLCL(16:0/16:0/16:0/0:0)
13. 2-MLCL(16:0/16:0/16:0/0:0) => 2-MLCL(16:0/16:0/16:0/0:0) (the change is not specified)
14. 2-MLCL(16:0/16:0/16:0/0:0) => CL(15:0/15:1(11Z)/18:1(9Z)/18:1(9Z)); enzyme: transacylase Taz1p (CENPK1137D_1833)

Proteins:
Glycerol-3-phosphate O-acyltransferase 2 (GPT2, P36148); Glycerol-3-phosphate O-acyltransferase 1 (SCT1, P32784); acyl-CoA:lyso-phospholipid acyltransferase (ALE1, Q08548); Probable 1-acyl-sn-glycerol-3-phosphate acyltransferase (SLC1, P33333); Lipase 4 (TGL4, P36165); Lysophosphatidic acid:oleoyl-CoA acyltransferase 1 (LOA1, Q06508); Lipase 5 (TGL5, Q12043); CDP-diacylglycerol--glycerol-3-phosphate 3-phosphatidyltransferase (PGS1, P25578); Phosphatidate cytidylyltransferase, mitochondrial (TAM41, P53230); Phosphatidylglycerophosphatase GEP4, mitochondrial (GEP4, P38812); Protein UPS1, mitochondrial (UPS1, Q05776); Mitochondrial distribution and morphology protein 34 (MDM34, P53083); Phosphatidate cytidylyltransferase (CDS1, P38221); Mitochondrial distribution and morphology protein 35 (MDM35, O60200); Maintenance of mitochondrial morphology protein 1 (MMM1, P41800); Mitochondrial distribution and morphology protein 10 (MDM10, P18409); Mitochondrial distribution and morphology protein 12 (MDM12, Q92328); Cardiolipin synthase (CMP-forming) (CRD1, Q07560); lipase Cldp1 (CENPK1137D_3078, N1P9W4); transacylase Taz1p (CENPK1137D_1833, N1NWI7)

Metabolites:
(2E)-Hexadecenoyl-CoA; 1-MLCL(0:0/16:0/16:0/16:0); 1-palmitoylglycerol 3-phosphate; 2-MLCL(16:0/16:0/16:0/0:0); CDP-DG(15:0/15:1(11Z)); CDP-DG(18:1(9Z)/18:1(9Z)); CL(15:0/15:1(11Z)/18:1(9Z)/18:1(9Z)); Coenzyme A; Cytidine monophosphate; Cytidine triphosphate; Glycerol 3-phosphate; Glycerone phosphate; Hydrogen Ion; NADP; NADPH; PA(15:0/15:1(11Z)); PG(15:0/15:1(11Z)); PGP(15:0/15:1(11Z)); Palmityl-CoA; Phosphate; Pyrophosphate; Water

References:
PMID 8196651, PMID 7961476, PMID 15210723, PMID 7476212, PMID 8789261, PMID 9169874, PMID 11544256, PMID 8196765, PMID 24374639, PMID 7608137, PMID 1332308, PMID 8972579, PMID 8203164